Fatty Acid Synthesis in an organism or community that the file does not name
Subsystem of iSB619_model (bjyurkovich/escher-interactive), a genome-scale metabolic model of an organism or community that the file does not name. It holds 13 reactions and 1 gene.

reaction | equation | compartment | EC | gene rule | PMID
B-ketoacyl synthetase (Iso-C14:0) | 10 NADPH + 5 Malonyl-CoA + 14 H+ + Isobutyryl-CoA -> 4 H2O + 10 NADP+ + Fatty acid (Iso-C14:0) + 6 CoA + 5 CO2 | cytosol | 2.3.1.41 | None [SA_RS04780] and None [SA_RS04785] | -
B-ketoacyl synthetase (Anteiso-C17:1) | 2-Methylbutanoyl-CoA + 11 NADPH + 6 Malonyl-CoA + 16 H+ -> 5 H2O + 11 NADP+ + Fatty acid (Anteiso-C17:1) + 7 CoA + 6 CO2 | cytosol | 2.3.1.41 | None [SA_RS04780] and None [SA_RS04785] | -
B-ketoacyl synthetase (Iso-C17:0) | 12 NADPH + Isovaleryl-CoA + 6 Malonyl-CoA + 17 H+ -> 5 H2O + 12 NADP+ + Fatty acid (Iso-C17:0) + 7 CoA + 6 CO2 | cytosol | 2.3.1.41 | None [SA_RS04780] and None [SA_RS04785] | -
B-ketoacyl synthetase (Anteiso-C17:0) | 2-Methylbutanoyl-CoA + 12 NADPH + 6 Malonyl-CoA + 17 H+ -> 5 H2O + 12 NADP+ + Fatty acid (Anteiso-C17:0) + 7 CoA + 6 CO2 | cytosol | 2.3.1.41 | None [SA_RS04780] and None [SA_RS04785] | -
B-ketoacyl synthetase (octadecanoate) | 16 NADPH + 8 Malonyl-CoA + 23 H+ + Acetyl-CoA -> 7 H2O + 16 NADP+ + 9 CoA + Octadecanoate (n-C18:0) + 8 CO2 | cytosol | 2.3.1.41 | None [SA_RS04780] and None [SA_RS04785] | -
B-ketoacyl synthetase (n-C18:1) | 15 NADPH + 8 Malonyl-CoA + 22 H+ + Acetyl-CoA -> Octadecenoate (n-C18:1) + 7 H2O + 15 NADP+ + 9 CoA + 8 CO2 | cytosol | - | None [SA_RS04780] and None [SA_RS04785] | -
B-ketoacyl synthetase (Iso-C15:0) | 10 NADPH + Isovaleryl-CoA + 5 Malonyl-CoA + 14 H+ -> 4 H2O + 10 NADP+ + Fatty acid (Iso-C15:0) + 6 CoA + 5 CO2 | cytosol | 2.3.1.41 | None [SA_RS04780] and None [SA_RS04785] | -
B-ketoacyl synthetase (Anteiso-C15:0) | 2-Methylbutanoyl-CoA + 10 NADPH + 5 Malonyl-CoA + 14 H+ -> 4 H2O + 10 NADP+ + Fatty acid (Anteiso-C15:0) + 6 CoA + 5 CO2 | cytosol | 2.3.1.41 | None [SA_RS04780] and None [SA_RS04785] | -
B-ketoacyl synthetase (Iso-C16:1) | 11 NADPH + 6 Malonyl-CoA + 16 H+ + Isobutyryl-CoA -> 5 H2O + 11 NADP+ + 7 CoA + Fatty acid (Iso-C16:1) + 6 CO2 | cytosol | 2.3.1.41 | None [SA_RS04780] and None [SA_RS04785] | -
B-ketoacyl synthetase (Iso-C16:0) | 6 Malonyl-CoA + 12 NADPH + 17 H+ + Isobutyryl-CoA -> 5 H2O + Fatty acid (iso-C16:0) + 12 NADP+ + 7 CoA + 6 CO2 | cytosol | 2.3.1.41 | None [SA_RS04780] and None [SA_RS04785] | -
B-ketoacyl synthetase (n-C16:1) | 13 NADPH + 7 Malonyl-CoA + 19 H+ + Acetyl-CoA -> 6 H2O + 13 NADP+ + Hexadecenoate (n-C16:1) + 8 CoA + 7 CO2 | cytosol | - | None [SA_RS04780] and None [SA_RS04785] | -
B-ketoacyl synthetase (palmitate, n-C16:0) | 14 NADPH + 7 Malonyl-CoA + 20 H+ + Acetyl-CoA -> 6 H2O + 14 NADP+ + 8 CoA + 7 CO2 + Hexadecanoate (n-C16:0) | cytosol | 2.3.1.41, 2.3.1.85 | None [SA_RS04780] and None [SA_RS04785] | -
B-ketoacyl synthetase (Iso-C17:1) | 11 NADPH + Isovaleryl-CoA + 6 Malonyl-CoA + 16 H+ -> 5 H2O + 11 NADP+ + Fatty acid (Iso-C17:1) + 7 CoA + 6 CO2 | cytosol | 2.3.1.41 | None [SA_RS04780] and None [SA_RS04785] | -